A KEGG organism pathway
Organism: Cereibacter sphaeroides ATCC 17029 (Prokaryotes > Bacteria > Alphaproteobacteria > Cereibacter)
Projected from a reference pathway through KEGG orthologs, so not all of it need apply to this organism.

[Reaction sequence 1]
(1) Uracil <=> 5,6-Dihydrouracil. 5,6-Dihydrouracil + NAD+ <=> Uracil + NADH + H+ (R00977, EC 1.3.1.1). Catalysed by dihydropyrimidine dehydrogenase (NAD+) subunit PreT: Rsph17029_1822; dihydropyrimidine dehydrogenase (NAD+) subunit PreA: Rsph17029_1820.
(2) 5,6-Dihydrouracil <=> 3-Ureidopropionate. 5,6-Dihydrouracil + H2O <=> 3-Ureidopropionate (R02269, EC 3.5.2.2). Catalysed by dihydropyrimidinase: Rsph17029_1816, Rsph17029_3107.
(3) 3-Ureidopropionate => beta-Alanine. 3-Ureidopropionate + H2O <=> beta-Alanine + CO2 + Ammonia (R00905, EC 3.5.1.6). Catalysed by beta-ureidopropionase / N-carbamoyl-L-amino-acid hydrolase: Rsph17029_1817, Rsph17029_3091.
(4) New starting compound: Thymine <=> (R)-5,6-Dihydrothymine. (R)-5,6-Dihydrothymine + NAD+ <=> Thymine + NADH + H+ (R11026, EC 1.3.1.1). Catalysed by dihydropyrimidine dehydrogenase (NAD+) subunit PreT: Rsph17029_1822; dihydropyrimidine dehydrogenase (NAD+) subunit PreA: Rsph17029_1820.
(5) (R)-5,6-Dihydrothymine <=> (R)-3-Ureidoisobutyrate. (R)-5,6-Dihydrothymine + H2O <=> (R)-3-Ureidoisobutyrate (R03055, EC 3.5.2.2). Catalysed by dihydropyrimidinase: Rsph17029_1816, Rsph17029_3107.
(6) (R)-3-Ureidoisobutyrate => (R)-3-Amino-2-methylpropanoate. (R)-3-Ureidoisobutyrate + H2O <=> (R)-3-Amino-2-methylpropanoate + CO2 + Ammonia (R04666, EC 3.5.1.6). Catalysed by beta-ureidopropionase / N-carbamoyl-L-amino-acid hydrolase: Rsph17029_1817, Rsph17029_3091.

[Reaction sequence 2]
(1) UMP <=> UDP. ATP + UMP <=> ADP + UDP (R00158, EC 2.7.4.22). Catalysed by uridylate kinase: Rsph17029_1362.
(2) UDP <=> UTP. ATP + UDP <=> ADP + UTP (R00156, EC 2.7.4.6). Catalysed by nucleoside-diphosphate kinase: Rsph17029_1538.
(3) UTP => CTP. ATP + UTP + Ammonia <=> ADP + Orthophosphate + CTP (R00571, EC 6.3.4.2). Catalysed by CTP synthase: Rsph17029_2012. Alternatively: ATP + UTP + L-Glutamine + H2O <=> ADP + Orthophosphate + CTP + L-Glutamate (R00573, EC 6.3.4.2). Catalysed by CTP synthase: Rsph17029_2012.
(4) CTP <=> CDP. ATP + CDP <=> ADP + CTP (R00570, EC 2.7.4.6). Catalysed by nucleoside-diphosphate kinase: Rsph17029_1538.

[Reaction sequence 3]
(1) L-Glutamine => Carbamoyl phosphate. 2 ATP + L-Glutamine + HCO3- + H2O <=> 2 ADP + Orthophosphate + L-Glutamate + Carbamoyl phosphate (R00575, EC 6.3.5.5). Catalysed by carbamoyl-phosphate synthase large subunit: Rsph17029_2475; carbamoyl-phosphate synthase small subunit: Rsph17029_0524.
(2) Carbamoyl phosphate => N-Carbamoyl-L-aspartate. Carbamoyl phosphate + L-Aspartate <=> Orthophosphate + N-Carbamoyl-L-aspartate (R01397, EC 2.1.3.2). Catalysed by aspartate carbamoyltransferase catalytic subunit: Rsph17029_2662.
(3) N-Carbamoyl-L-aspartate <=> (S)-Dihydroorotate. (S)-Dihydroorotate + H2O <=> N-Carbamoyl-L-aspartate (R01993, EC 3.5.2.3). Catalysed by dihydroorotase: Rsph17029_0581, Rsph17029_2663.
(4) (S)-Dihydroorotate <=> Orotate. (S)-Dihydroorotate + Quinone <=> Orotate + Hydroquinone (R01868, EC 1.3.5.2). Catalysed by dihydroorotate dehydrogenase: Rsph17029_2617.
(5) Orotate + 5-Phospho-alpha-D-ribose 1-diphosphate <=> Orotidine 5'-phosphate. Orotidine 5'-phosphate + Diphosphate <=> Orotate + 5-Phospho-alpha-D-ribose 1-diphosphate (R01870, EC 2.4.2.10). Catalysed by orotate phosphoribosyltransferase: Rsph17029_0580.
(6) Orotidine 5'-phosphate => UMP. Orotidine 5'-phosphate <=> UMP + CO2 (R00965, EC 4.1.1.23). Catalysed by orotidine-5'-phosphate decarboxylase: Rsph17029_0072.

[Reaction sequence 4]
(1) UDP => dUDP. dUDP + Thioredoxin disulfide + H2O <=> Thioredoxin + UDP (R02018, EC 1.17.4.1). Catalysed by ribonucleoside-diphosphate reductase alpha chain: Rsph17029_1162, Rsph17029_3230.
(2) dUDP <=> dUTP. ATP + dUDP <=> ADP + dUTP (R02331, EC 2.7.4.6). Catalysed by nucleoside-diphosphate kinase: Rsph17029_1538.
(3) dUTP => dUMP. dUTP + H2O <=> dUMP + Diphosphate (R02100, EC 3.6.1.23). Catalysed by dUTP diphosphatase: Rsph17029_2251.
(4) dUMP => dTMP. dUMP + 5,10-Methylenetetrahydrofolate <=> Dihydrofolate + dTMP (R02101, EC 2.1.1.45). Catalysed by thymidylate synthase: Rsph17029_2044.
(5) dTMP => dTDP. ATP + dTMP <=> ADP + dTDP (R02094, EC 2.7.4.9). Catalysed by dTMP kinase: Rsph17029_2202.
(6) dTDP <=> dTTP. ATP + dTDP <=> ADP + dTTP (R02093, EC 2.7.4.6). Catalysed by nucleoside-diphosphate kinase: Rsph17029_1538.

[Reaction sequence 5]
(1) ADP => dADP. dADP + Thioredoxin disulfide + H2O <=> Thioredoxin + ADP (R02017, EC 1.17.4.1). Catalysed by ribonucleoside-diphosphate reductase alpha chain: Rsph17029_1162, Rsph17029_3230.
(2) dADP => dATP. ATP + dADP <=> ADP + dATP (R01137, EC 2.7.4.6). Catalysed by nucleoside-diphosphate kinase: Rsph17029_1538.
(3) New starting compound: GDP => dGDP. dGDP + Thioredoxin disulfide + H2O <=> GDP + Thioredoxin (R02019, EC 1.17.4.1). Catalysed by ribonucleoside-diphosphate reductase alpha chain: Rsph17029_1162, Rsph17029_3230.
(4) dGDP => dGTP. ATP + dGDP <=> ADP + dGTP (R01857, EC 2.7.4.6). Catalysed by nucleoside-diphosphate kinase: Rsph17029_1538.
(5) New starting compound: CDP => dCDP. dCDP + Thioredoxin disulfide + H2O <=> Thioredoxin + CDP (R02024, EC 1.17.4.1). Catalysed by ribonucleoside-diphosphate reductase alpha chain: Rsph17029_1162, Rsph17029_3230.
(6) dCDP <=> dCTP. ATP + dCDP <=> ADP + dCTP (R02326, EC 2.7.4.6). Catalysed by nucleoside-diphosphate kinase: Rsph17029_1538.
(7) New starting compound: UDP => dUDP. Reaction R02018 (Rsph17029_1162, Rsph17029_3230), as in step 1 of reaction sequence 4.
(8) dUDP <=> dUTP. Reaction R02331 (Rsph17029_1538), as in step 2 of reaction sequence 4.

[Further reactions]
- Uracil => UMP. UMP + Diphosphate <=> Uracil + 5-Phospho-alpha-D-ribose 1-diphosphate (R00966, EC 2.4.2.9). Catalysed by uracil phosphoribosyltransferase: Rsph17029_0251.
- UMP => Uridine. UMP + H2O <=> Uridine + Orthophosphate (R00963, EC 3.1.3.5). Catalysed by 5'/3'-nucleotidase: Rsph17029_1205; 5'-nucleotidase / UDP-sugar diphosphatase: Rsph17029_2615.
- Uracil <=> Pseudouridine 5'-phosphate. Uracil + D-Ribose 5-phosphate <=> Pseudouridine 5'-phosphate + H2O (R01055, EC 4.2.1.70). Catalysed by pseudouridylate synthase: Rsph17029_1435.
- dUMP => dUDP. ATP + dUMP <=> ADP + dUDP (R02098, EC 2.7.4.9). Catalysed by dTMP kinase: Rsph17029_2202.
- dUMP => Deoxyuridine. dUMP + H2O <=> Deoxyuridine + Orthophosphate (R02102, EC 3.1.3.5, 3.1.3.89). Catalysed by 5'/3'-nucleotidase: Rsph17029_1205; 5'-nucleotidase: Rsph17029_0168; 5'-nucleotidase / UDP-sugar diphosphatase: Rsph17029_2615.
- Deoxyuridine <=> Uracil. Deoxyuridine + Orthophosphate <=> Uracil + 2-Deoxy-D-ribose 1-phosphate (R02484, EC 2.4.2.4). Catalysed by thymidine phosphorylase: Rsph17029_0248.
- dTMP => Thymidine. dTMP + H2O <=> Thymidine + Orthophosphate (R01569, EC 3.1.3.5, 3.1.3.89). Catalysed by 5'/3'-nucleotidase: Rsph17029_1205; 5'-nucleotidase: Rsph17029_0168; 5'-nucleotidase / UDP-sugar diphosphatase: Rsph17029_2615.
- Thymidine <=> Thymine + 2-Deoxy-D-ribose 1-phosphate. Thymidine + Orthophosphate <=> Thymine + 2-Deoxy-D-ribose 1-phosphate (R01570, EC 2.4.2.4). Catalysed by thymidine phosphorylase: Rsph17029_0248.
- dTTP => dTMP. dTTP + H2O <=> dTMP + Diphosphate (R11323, EC 3.6.1.9, 3.6.1.-). Catalysed by nucleoside triphosphate diphosphatase: Rsph17029_1556; nucleoside triphosphate pyrophosphatase: Rsph17029_2277, Rsph17029_2894.
- UTP => UMP. UTP + H2O <=> UMP + Diphosphate (R00662, EC 3.6.1.9, 3.6.1.-). Catalysed by nucleoside triphosphate diphosphatase: Rsph17029_1556; nucleoside triphosphate pyrophosphatase: Rsph17029_2277, Rsph17029_2894.
- CTP => CMP. CTP + H2O <=> CMP + Diphosphate (R00515, EC 3.6.1.9, 3.6.1.-). Catalysed by nucleoside triphosphate diphosphatase: Rsph17029_1556; nucleoside triphosphate pyrophosphatase: Rsph17029_2277, Rsph17029_2894.
- Cytosine => Uracil. Cytosine + H2O <=> Uracil + Ammonia (R00974, EC 3.5.4.1). Catalysed by cytosine/creatinine deaminase: Rsph17029_1985.
- CMP => Cytidine. CMP + H2O <=> Cytidine + Orthophosphate (R00511, EC 3.1.3.5). Catalysed by 5'/3'-nucleotidase: Rsph17029_1205; 5'-nucleotidase / UDP-sugar diphosphatase: Rsph17029_2615.
- CMP <=> CDP. ATP + CMP <=> ADP + CDP (R00512, EC 2.7.4.25). Catalysed by CMP/dCMP kinase: Rsph17029_3276.
- dCMP => Deoxycytidine. dCMP + H2O <=> Deoxycytidine + Orthophosphate (R01664, EC 3.1.3.5, 3.1.3.89). Catalysed by 5'/3'-nucleotidase: Rsph17029_1205; 5'-nucleotidase: Rsph17029_0168; 5'-nucleotidase / UDP-sugar diphosphatase: Rsph17029_2615.
- dCMP <=> dCDP. ATP + dCMP <=> ADP + dCDP (R01665, EC 2.7.4.25). Catalysed by CMP/dCMP kinase: Rsph17029_3276.
- 2'-Deoxy-5-hydroxymethylcytidine-5'-diphosphate => 2'-Deoxy-5-hydroxymethylcytidine-5'-triphosphate. 2'-Deoxy-5-hydroxymethylcytidine-5'-diphosphate + ATP <=> 2'-Deoxy-5-hydroxymethylcytidine-5'-triphosphate + ADP (R00139, EC 2.7.4.6). Catalysed by nucleoside-diphosphate kinase: Rsph17029_1538.
- Deoxycytidine => Deoxyuridine. Deoxycytidine + H2O <=> Deoxyuridine + Ammonia (R02485, EC 3.5.4.5). Catalysed by cytidine deaminase: Rsph17029_0247.
- dCTP => dUTP. dCTP + H2O <=> dUTP + Ammonia (R02325, EC 3.5.4.13). Catalysed by dCTP deaminase: Rsph17029_1267.
- Cytidine => Uridine. Cytidine + H2O <=> Uridine + Ammonia (R01878, EC 3.5.4.5). Catalysed by cytidine deaminase: Rsph17029_0247.
- 5-Methylcytosine => Thymine. 5-Methylcytosine + H2O <=> Thymine + Ammonia (R01411, EC 3.5.4.1). Catalysed by cytosine/creatinine deaminase: Rsph17029_1985.
- 2',3'-Cyclic UMP => 3'-UMP. 2',3'-Cyclic UMP + H2O <=> 3'-UMP (R03538, EC 3.1.4.16). Catalysed by 2',3'-cyclic-nucleotide 2'-phosphodiesterase / 3'-nucleotidase: Rsph17029_2364; 2',3'-cyclic-nucleotide 2'-phosphodiesterase: Rsph17029_2310.
- 3'-UMP => Uridine. 3'-UMP + H2O <=> Uridine + Orthophosphate (R01877, EC 3.1.3.6). Catalysed by 2',3'-cyclic-nucleotide 2'-phosphodiesterase / 3'-nucleotidase: Rsph17029_2364; 5'/3'-nucleotidase: Rsph17029_1205.
- 2',3'-Cyclic CMP => 3'-CMP. 2',3'-Cyclic CMP + H2O <=> 3'-CMP (R03929, EC 3.1.4.16). Catalysed by 2',3'-cyclic-nucleotide 2'-phosphodiesterase / 3'-nucleotidase: Rsph17029_2364; 2',3'-cyclic-nucleotide 2'-phosphodiesterase: Rsph17029_2310.
- 3'-CMP => Cytidine. 3'-CMP + H2O <=> Cytidine + Orthophosphate (R02370, EC 3.1.3.6). Catalysed by 2',3'-cyclic-nucleotide 2'-phosphodiesterase / 3'-nucleotidase: Rsph17029_2364; 5'/3'-nucleotidase: Rsph17029_1205.

Name of this pathway: Pyrimidine metabolism - Cereibacter sphaeroides ATCC 17029
KEGG pathway rsh00240
Class: Metabolism > Nucleotide metabolism

[Modules complete in this genome]
- Pyrimidine degradation, uracil => beta-alanine, thymine => 3-aminoisobutanoate (M00046)
- Pyrimidine ribonucleotide biosynthesis, UMP => UDP/UTP,CDP/CTP (M00052)
